One subsystem of AGORA2 Acinetobacter baumannii WC 348, a genome-scale metabolic model of Acinetobacter baumannii WC 348, version 2.01: 25 reactions and 36 genes.

1. alcohol dehydrogenase (ethanol), EC 1.1.1.1, 1.1.1.71
   Ethanol + Nicotinamide adenine dinucleotide <=> Acetaldehyde + proton + Nicotinamide adenine dinucleotide - reduced  (cytosol)
   Genes: ACINWC348_RS12340 or ACINWC348_RS18740 or ACINWC348_RS21590 or ACINWC348_RS08960 or ACINWC348_RS17210 or ACINWC348_RS16925
   Rhea 25293; KEGG R00754; MetaNetX MNXR95725

2. Aldehyde Dehydrogenase (Acetaldehyde, NAD), EC 1.2.1.3, 1.2.1.5
   Acetaldehyde + Water + Nicotinamide adenine dinucleotide => Acetate + 2 proton + Nicotinamide adenine dinucleotide - reduced  (cytosol)
   Genes: ACINWC348_RS22730 or ACINWC348_RS07670 or ACINWC348_RS14495 or ACINWC348_RS18790 or ACINWC348_RS05495 or ACINWC348_RS18980 or ACINWC348_RS17225
   Rhea 25297; KEGG R00710; MetaNetX MNXR95749

3. Acetyl Coenzyme A Synthetase, EC 6.2.1.1
   Acetate + ATP + Coenzyme A => Acetyl-CoA + AMP + Diphosphate  (cytosol)
   Genes: ACINWC348_RS09600
   Rhea 23179; KEGG R00235; MetaNetX MNXR95413

4. pyruvate dehydrogenase (dihydrolipoamide) reversible, EC 2.3.1.12
   S-Acetyldihydrolipoamide + Coenzyme A <=> Acetyl-CoA + dihydrolipoamide  (cytosol)
   Genes: ACINWC348_RS09510 or ACINWC348_RS12935
   MetaNetX MNXR55828

5. pyruvate dehydrogenase (dihydrolipoamide dehydrogenase), EC 1.8.1.4
   dihydrolipoamide + Nicotinamide adenine dinucleotide => proton + lipoamide + Nicotinamide adenine dinucleotide - reduced  (cytosol)
   Genes: ACINWC348_RS19820 or ACINWC348_RS21675 or ACINWC348_RS12930
   MetaNetX MNXR55548

6. Thiamin diphosphate carboxylase
   Acetaldehyde + Thiamine diphosphate <=> Hydroxy ethyl Thiamin diphosphate  (cytosol)
   Genes: ACINWC348_RS18970
   MetaNetX MNXR73687

7. aldehyde dehydrogenase D glyceraldehyde NAD
   D-Glyceraldehyde + Water + Nicotinamide adenine dinucleotide => D-glycerate + 2 proton + Nicotinamide adenine dinucleotide - reduced  (cytosol)
   Genes: ACINWC348_RS22730 or ACINWC348_RS07670 or ACINWC348_RS14495 or ACINWC348_RS05495 or ACINWC348_RS18790 or ACINWC348_RS17225 or ACINWC348_RS18980

8. Enolase, EC 4.2.1.11
   D-Glycerate 2-phosphate <=> Water + Phosphoenolpyruvate  (cytosol)
   Genes: 903919.3.1404_3.peg
   Rhea 10167; KEGG R00658; MetaNetX MNXR97932

9. Pyruvate Kinase, EC 2.7.1.40
   ADP + proton + Phosphoenolpyruvate => ATP + Pyruvate  (cytosol)
   Rhea 18160; KEGG R00200; MetaNetX MNXR103371

10. L-Lactate Dehydrogenase, EC 1.1.1.27
   L-lactate + Nicotinamide adenine dinucleotide <=> proton + Nicotinamide adenine dinucleotide - reduced + Pyruvate  (cytosol)
   Genes: ACINWC348_RS15980
   Rhea 23447; KEGG R00703; MetaNetX MNXR101040

11. phosphoenolpyruvate synthase, EC 2.7.9.2
   ATP + Water + Pyruvate => AMP + 2 proton + Phosphoenolpyruvate + hydrogenphosphate  (cytosol)
   Genes: ACINWC348_RS17545
   MetaNetX MNXR4414

12. fructose-1-phosphate kinase, EC 2.7.1.56
   ATP + D-Fructose 1-phosphate => ADP + D-Fructose 1,6-bisphosphate + proton  (cytosol)
   Genes: ACINWC348_RS11935 and unknown gene
   MetaNetX MNXR2301

13. Fructose-Bisphosphate Aldolase, EC 4.1.2.13
   D-Fructose 1,6-bisphosphate <=> Dihydroxyacetone phosphate + Glyceraldehyde 3-phosphate  (cytosol)
   Genes: 903919.3.1800_5.peg
   Rhea 14732; KEGG R01068; MetaNetX MNXR99459

14. Triose-Phosphate Isomerase, EC 5.3.1.1
   Dihydroxyacetone phosphate <=> Glyceraldehyde 3-phosphate  (cytosol)
   Genes: 903919.3.2119_45.peg
   KEGG R01015; MetaNetX MNXR104918

15. Glyceraldehyde-3-Phosphate Dehydrogenase, EC 1.2.1.12, 1.2.1.59
   Glyceraldehyde 3-phosphate + Nicotinamide adenine dinucleotide + hydrogenphosphate <=> 3-Phospho-D-glyceroyl phosphate + proton + Nicotinamide adenine dinucleotide - reduced  (cytosol)
   Genes: 903919.3.191_11.peg or 903919.3.1954_13.peg
   Rhea 10303; KEGG R01061; MetaNetX MNXR100040

16. D-Glyceraldehyde-3-phosphate:NADP+ oxidoreductase(phosphorylating), EC 1.2.1.13, 1.2.1.59
   Glyceraldehyde 3-phosphate + Nicotinamide adenine dinucleotide phosphate + hydrogenphosphate <=> 3-Phospho-D-glyceroyl phosphate + proton + Nicotinamide adenine dinucleotide phosphate - reduced  (cytosol)
   Genes: 903919.3.1954_13.peg or 903919.3.2944_15.peg
   MetaNetX MNXR50925

17. Phosphoglycerate Kinase, EC 2.7.2.3
   3-Phospho-D-glycerate + ATP <=> 3-Phospho-D-glyceroyl phosphate + ADP  (cytosol)
   Genes: 903919.3.1802_30.peg
   Rhea 14804; KEGG R01512; MetaNetX MNXR102538

18. Fructose-Bisphosphatase, EC 3.1.3.11
   D-Fructose 1,6-bisphosphate + Water => D-Fructose 6-phosphate + hydrogenphosphate  (cytosol)
   Genes: 903919.3.3007_8.peg
   MetaNetX MNXR99465

19. beta-D-Glucose 6-phosphate ketol-isomerase, EC 5.3.1.9
   beta-D-glucose 6-phosphate <=> D-Fructose 6-phosphate  (cytosol)
   Genes: ACINWC348_RS16005
   MetaNetX MNXR82946

20. Glucose-6-Phosphate Isomerase, EC 5.3.1.9
   D-Glucose 6-phosphate <=> D-Fructose 6-phosphate  (cytosol)
   Genes: 903919.3.2294_27.peg
   MetaNetX MNXR102535

21. Phosphoenolpyruvate Carboxykinase (GTP), EC 4.1.1.32
   GTP + Oxaloacetate => Carbon dioxide + GDP + Phosphoenolpyruvate  (cytosol)
   Genes: 903919.3.2176_21.peg
   MetaNetX MNXR69652

22. Phosphofructokinase, EC 2.7.1.11
   ATP + D-Tagatose 6-phosphate => ADP + proton + D-Tagatose 1,6-biphosphate  (cytosol)
   Genes: unknown gene and ACINWC348_RS11935
   MetaNetX MNXR4173

23. Phosphoglycerate Mutase, EC 5.4.2.1, 5.4.2.11, 5.4.2.12
   D-Glycerate 2-phosphate <=> 3-Phospho-D-glycerate  (cytosol)
   Genes: ACINWC348_RS16605
   Rhea 15904; KEGG R01518; MetaNetX MNXR102547

24. Phosphoglucomutase, EC 5.4.2.2, 5.4.2.5, 5.4.2.8
   D-Glucose 1-phosphate <=> D-Glucose 6-phosphate  (cytosol)
   Genes: ACINWC348_RS07295
   KEGG R08639; MetaNetX MNXR102548

25. alpha-D-Glucose 6-phosphate ketol-isomerase, EC 5.3.1.9
   D-Glucose 6-phosphate <=> beta-D-glucose 6-phosphate  (cytosol)
   Genes: ACINWC348_RS16005
   MetaNetX MNXR69084

Subsystem: Glycolysis/gluconeogenesis